One subsystem of AGORA2 Streptococcus agalactiae CCUG 44186, a genome-scale metabolic model of Streptococcus agalactiae CCUG 44186, version 2.01: 24 reactions and 28 genes.

- Acetyl-CoA + L-homoserine ⇌ O-Acetyl-L-homoserine + CoA in the cytosol. homoserine O-trans-acetylase (EC 2.3.1.31), no gene assigned.
- O-Acetyl-L-homoserine + Reduced thioredoxin + thiosulfate(2-) ⇌ Acetate + H+ + L-homocysteine + Sulfite + Oxidized thioredoxin in the cytosol. O-Acetyl-L-homoserine acetate-lyase (EC 2.5.1.49), no gene assigned.
- O-Acetyl-L-serine + Reduced thioredoxin + thiosulfate(2-) ⇌ Acetate + L-cysteine + H+ + Sulfite + Oxidized thioredoxin in the cytosol. cysteine synthase (Thiosulfate) (EC 2.5.1.47), encoded by SAG0074_RS112675.
- L-cysteine + H2O → Hydrogen sulfide + Ammonium + Pyruvate in the cytosol. Cysteine Desulfhydrase (EC 4.4.1.1), encoded by SAG0074_RS119990.
- O-Acetyl-L-serine + Hydrogen sulfide → Acetate + L-cysteine + H+ in the cytosol. cysteine synthase (EC 2.5.1.47), encoded by 1105266.3.1832_5.peg.
- 3-Sulfolactate ⇌ H+ + Pyruvate + Sulfite in the cytosol. 3-sulfolactate bisulfite-lyase, encoded by SAG0074_RS121330 or WP_001116201.1.
- 3-mercaptopyruvate + Sulfite → Pyruvate + thiosulfate(2-) in the cytosol. 3-Mercaptopyruvate:Cyanide Sulfurtransferase (EC 2.8.1.2), encoded by SAG0074_RS113735 or WP_000009965.1.
- L-Methionine Sulfoxide + Reduced thioredoxin ⇌ H2O + L-methionine + Oxidized thioredoxin in the cytosol. L-methionine-S-oxide reductase, reversible (EC 1.8.4.13, 1.8.4.14), encoded by SAG0074_RS121205.
- ATP + H2O + L-methionine → S-Adenosyl-L-methionine + phosphate + Diphosphate in the cytosol. Methionine Adenosyltransferase (EC 2.5.1.6), encoded by SAG0074_RS120925.
- 5 Methyltetrahydropteroyltri L glutamate + S-Adenosyl-L-homocysteine + H+ ⇌ S-Adenosyl-L-methionine + Tetrahydropteroyltri L glutamate in the cytosol. Methyltransferase (EC 2.1.1.-), encoded by SAG0074_RS116645.
- 3 S-Adenosyl-L-methionine ⇌ 3 5-Methylthioadenosine + 4 H+ + Nicotianamine in the cytosol. S-adenosyl-L-methionine:S-adenosyl-L-methionine 3-amino-3-carboxypropyltransferase, encoded by SAG0074_RS112675.
- S-Adenosyl-L-methionine + L-homocysteine → S-Adenosyl-L-homocysteine + H+ + L-methionine in the cytosol. homocysteine S-methyltransferase (EC 2.1.1.10), encoded by 1105266.3.1425.peg.
- S-Adenosyl-L-homocysteine + H2O ⇌ Adenosine + L-homocysteine in the cytosol. Adenosylhomocysteinase (EC 3.3.1.1), encoded by WP_000158744.1 or WP_000128170.1 or SAG0074_RS119230.
- L-homocysteine + L-serine → L-cystathionine + H2O in the cytosol. Cystathionine Beta-Synthase (EC 4.2.1.22), encoded by 1105266.3.1832_5.peg.
- L-cystathionine + H2O → L-homocysteine + Ammonium + Pyruvate in the cytosol. cystathionine b-lyase (EC 4.4.1.8), encoded by 1105266.3.314_18.peg.
- L-homocysteine + S-Methyl-L-methionine → H+ + 2 L-methionine in the cytosol. Homocysteine Methyltransferase (EC 2.1.1.10), encoded by WP_000532340.1 or SAG0074_RS114600.
- 5-Methyltetrahydrofolate + L-homocysteine ⇌ H+ + L-methionine + 5,6,7,8-Tetrahydrofolate in the cytosol. 5-MethyltetrahydrofolateL-homocysteine S-methyltransferase (EC 2.1.1.13), no gene assigned.
- 5 Methyltetrahydropteroyltri L glutamate + L-homocysteine → L-methionine + Tetrahydropteroyltri L glutamate in the cytosol. 5 methyltetrahydropteroyltriglutamate homocysteine S methyltransferase (EC 2.1.1.14), encoded by 1105266.3.1014_18.peg.
- S-Adenosyl-L-homocysteine + H2O ⇌ Adenine + S-Ribosyl-L-homocysteine in the cytosol. S-adenosylhomocysteine nucleosidase reversible (EC 3.2.2.9), encoded by SAG0074_RS114050 and SAG0074_RS114050.
- S-Ribosyl-L-homocysteine → 4,5-dihydroxy-2,3-pentanedione + L-homocysteine in the cytosol. S-ribosylhomocysteine cleavage enzyme (EC 4.4.1.21), encoded by WP_000159882.1 or SAG0074_RS112535.
- 3-Mercaptolactate + NAD+ ⇌ H+ + 3-mercaptopyruvate + NADH in the cytosol. 3-Mercaptolactate:NAD+ Oxidoreductase (EC 1.1.1.27), encoded by QOR44_RS04470 or SAG0074_RS117670 or SAG0074_RS119710 or WP_000197055.1.
- hydrogen cyanide + 3-mercaptopyruvate → H+ + Pyruvate + thiocyanate in the cytosol. 3-Mercaptopyruvate Sulfurtransferase (EC 2.8.1.2), encoded by WP_000009965.1 or SAG0074_RS113735.
- Acetyl-CoA + L-serine → O-Acetyl-L-serine + CoA in the cytosol. Serine acetyltransferase (EC 2.3.1.30), encoded by 1105266.3.1968_1.peg.
- L-serine → Ammonium + Pyruvate in the cytosol. L-Serine Ammonia-Lyase Ec:4.3.1.17, encoded by SAG0074_RS118130 and SAG0074_RS118125.

Genes: SAG0074_RS116645, WP_000158744.1, WP_000128170.1, SAG0074_RS119230, SAG0074_RS114050, SAG0074_RS112675, SAG0074_RS119990, 1105266.3.1832_5.peg, 1105266.3.314_18.peg, 1105266.3.1425.peg, WP_000532340.1, SAG0074_RS114600, SAG0074_RS113735, WP_000009965.1, QOR44_RS04470, SAG0074_RS117670, SAG0074_RS119710, WP_000197055.1, SAG0074_RS120925, SAG0074_RS121205, 1105266.3.1014_18.peg, WP_000159882.1, SAG0074_RS112535, 1105266.3.1968_1.peg, SAG0074_RS121330, WP_001116201.1, SAG0074_RS118130, SAG0074_RS118125

Subsystem: Methionine and cysteine metabolism